SGB_006 (petemeng/metagenomics-best-practices): (R)-cysteate degradation
Organism: an organism or community that the file does not name
7 reactions and 2 genes.

1. L-Aspartate:2-oxoglutarate aminotransferase (rxn00260_c0), EC 2.6.1.1
   2-Oxoglutarate + L-Aspartate ⇌ Oxaloacetate + L-Glutamate  (cytosol)
   Genes: SGB_006__k141_36432_2 or SGB_006__k141_54292_2

2. L-Phenylalanine:2-oxoglutarate aminotransferase (rxn00493_c0), EC 2.6.1.1
   2-Oxoglutarate + L-Phenylalanine ⇌ L-Glutamate + Phenylpyruvate  (cytosol)
   Genes: SGB_006__k141_36432_2 or SGB_006__k141_54292_2

3. L-Tyrosine:2-oxoglutarate aminotransferase (rxn00527_c0), EC 2.6.1.1
   2-Oxoglutarate + L-Tyrosine ⇌ L-Glutamate + p-hydroxyphenylpyruvate  (cytosol)
   Genes: SGB_006__k141_36432_2 or SGB_006__k141_54292_2

4. L-Cysteine:2-oxoglutarate aminotransferase (rxn00647_c0), EC 2.6.1.1
   2-Oxoglutarate + L-Cysteine ⇌ L-Glutamate + Mercaptopyruvate  (cytosol)
   Genes: SGB_006__k141_36432_2 or SGB_006__k141_54292_2

5. L-Cysteate:2-oxoglutarate aminotransferase (rxn01757_c0), EC 2.6.1.1
   2-Oxoglutarate + L-Cysteate ⇌ L-Glutamate + 3-Sulfopyruvate  (cytosol)
   Genes: SGB_006__k141_36432_2 or SGB_006__k141_54292_2

6. 3-Sulfino-L-alanine:2-oxoglutarate aminotransferase (rxn01906_c0), EC 2.6.1.1
   2-Oxoglutarate + 3-Sulfinoalanine ⇌ L-Glutamate + 3-Sulfinopyruvate  (cytosol)
   Genes: SGB_006__k141_36432_2 or SGB_006__k141_54292_2

7. L-erythro-4-Hydroxyglutamate:2-oxoglutarate aminotransferase (rxn15507_c0), EC 2.6.1.1
   2-Oxoglutarate + (2S,4R)-2-amino-4-hydroxypentanedioate ⇌ L-Glutamate + (2R)-2-hydroxy-4-oxopentanedioate  (cytosol)
   Genes: SGB_006__k141_36432_2 or SGB_006__k141_54292_2

Genes: SGB_006__k141_36432_2, SGB_006__k141_54292_2